One subsystem of Gut microbiome atlas model msp_0659, a genome-scale metabolic model of Caecibacter massiliensis == Megasphaera hexanoica (metagenomic species pangenome msp_0659): 9 reactions.
The model file names no subsystems; reactions are grouped by the subsystem or pathway that their identifiers have in BiGG, VMH, KEGG or MetaCyc, so a group may be only a fragment of its pathway.

1. Protein-N(pai)-phosphohistidine:sugar N(pai)-phosphotransferase, EC 2.7.1.69
   H+ + Sucrose + Protein N-pros-phosphohistidine => 6-Phosphosucrose + Protein histidine  (cytosol)

2. 1,4-alpha-D-Glucan:orthophosphate alpha-D-glucosyltransferase, EC 2.4.1.1
   Phosphate + H+ + Starch <=> Glucose-1-phosphate + Amylose  (cytosol)

3. ATP:alpha-D-glucose-1-phosphate adenyltransferase, EC 2.7.7.27
   ATP + Glucose-1-phosphate <=> PPi + ADPglucose  (cytosol)

4. Cyclomaltodextrin dextrin-hydrolase (decyclizing), EC 3.2.1.54
   H2O + Cyclomaltodextrin => Maltodextrin  (cytosol)

5. 1,4-alpha-D-Glucan maltohydrolase, EC 3.2.1.2
   Starch => 4 D-Glucose + Maltose  (cytosol)

6. Amylomaltase (maltotriose), EC 2.4.1.25
   Maltose + Amylotriose <=> D-Glucose + Maltotetraose  (cytosol)

7. Amylomaltase (maltotetraose), EC 2.4.1.25
   Maltose + Maltotetraose <=> D-Glucose + Maltopentaose  (cytosol)

8. Amylomaltase (maltopentaose), EC 2.4.1.25
   Maltose + Maltopentaose <=> D-Glucose + Maltohexaose  (cytosol)

9. alpha-D-Glucoside glucohydrolase, EC 3.2.1.20
   H2O + Maltose => 2 D-Glucose  (cytosol)

Subsystem: Starch and sucrose metabolism